A KEGG organism pathway
Organism: Brachyspira hyodysenteriae JR80 (Prokaryotes > Bacteria > Spirochaetota > Brachyspira)
The steps and any description are KEGG's general ones. This genome's genes are matched to them by orthology.
Only part of this genome's gene assignments is listed here.

Genes:
  ligA (JR80WH_001807): DNA ligase (NAD+) [K01972; EC 6.5.1.2]
  JR80WH_002688: DnaB-like helicase C-terminal domain-containing protein [K02314; EC 5.6.2.3]
  dnaG (JR80WH_000752): DNA primase [K02316; EC 2.7.7.101]
  polA (JR80WH_002387): DNA polymerase I [K02335; EC 2.7.7.7]
  dnaE (JR80WH_000365): DNA polymerase III subunit alpha [K02337; EC 2.7.7.7]
  dnaN (JR80WH_001023): DNA polymerase III subunit beta [K02338; EC 2.7.7.7]
  dnaX (JR80WH_001737): DNA polymerase III subunit gamma/tau [K02343; EC 2.7.7.7]
  rnhA (JR80WH_000485): ribonuclease HI [K03469; EC 3.1.26.4]

This pathway is DNA replication - Brachyspira hyodysenteriae JR80.
KEGG pathway bhyj03030
Class: Genetic Information Processing > Replication and repair
